iEcDH1_1363 (pascalaldo/bigg_models_data): Transport, Outer Membrane Porin (part 1 of 2)
Organism: an organism or community that the file does not name
286 reactions and 7 genes.
The model file names no subsystems; reactions are grouped by the subsystem or pathway that their identifiers have in BiGG, VMH, KEGG or MetaCyc, so a group may be only a fragment of its pathway.

1. (R)-Propane-1,2-diol transport via diffusion (extracellular to periplasm) (12PPDRtex)
   (R)-Propane-1,2-diol [extracellular space] <-> (R)-Propane-1,2-diol [periplasm]
   Genes: EcDH1_3366 or EcDH1_2714 or EcDH1_2269 or EcDH1_1443

2. (S)-Propane-1,2-diol transport via diffusion (extracellular to periplasm) (12PPDStex)
   (S)-Propane-1,2-diol [extracellular space] <-> (S)-Propane-1,2-diol [periplasm]
   Genes: EcDH1_3366 or EcDH1_2714 or EcDH1_2269 or EcDH1_1443

3. 23cAMP transport via diffusion (extracellular to periplasm) (23CAMPtex)
   2',3'-Cyclic AMP [extracellular space] <-> 2',3'-Cyclic AMP [periplasm]
   Genes: EcDH1_3366 or EcDH1_2714 or EcDH1_2269 or EcDH1_1443

4. 23cCMP transport via diffusion (extracellular to periplasm) (23CCMPtex)
   2',3'-Cyclic CMP [extracellular space] <-> 2',3'-Cyclic CMP [periplasm]
   Genes: EcDH1_3366 or EcDH1_2714 or EcDH1_2269 or EcDH1_1443

5. 23cGMP transport via diffusion (extracellular to periplasm) (23CGMPtex)
   2',3'-Cyclic GMP [extracellular space] <-> 2',3'-Cyclic GMP [periplasm]
   Genes: EcDH1_3366 or EcDH1_2714 or EcDH1_2269 or EcDH1_1443

6. 23cUMP transport via diffusion (extracellular to periplasm) (23CUMPtex)
   2',3'-Cyclic UMP [extracellular space] <-> 2',3'-Cyclic UMP [periplasm]
   Genes: EcDH1_3366 or EcDH1_2714 or EcDH1_2269 or EcDH1_1443

7. 2,3-diaminopropionate transport via diffusion (23DAPPAtex)
   2,3-diaminopropionate [extracellular space] <-> 2,3-diaminopropionate [periplasm]
   Genes: EcDH1_3366 or EcDH1_2714 or EcDH1_2269 or EcDH1_1443

8. meso-2,6-Diaminoheptanedioate transport via diffusion (extracellular to periplasm) (26DAHtex)
   meso-2,6-Diaminoheptanedioate [extracellular space] <-> meso-2,6-Diaminoheptanedioate [periplasm]
   Genes: EcDH1_3366 or EcDH1_2714 or EcDH1_2269 or EcDH1_1443

9. dihydroxyphenylacetaldehyde transport via diffusion (extracellular to periplasm) (34dhpactex)
   3,4-Dihydroxyphenylacetaldehyde [extracellular space] <-> 3,4-Dihydroxyphenylacetaldehyde [periplasm]
   Genes: EcDH1_3366 or EcDH1_2714 or EcDH1_2269 or EcDH1_1443

10. 3AMP transport via diffusion (extracellular to periplasm) (3AMPtex)
   3'-AMP [extracellular space] <-> 3'-AMP [periplasm]
   Genes: EcDH1_3366 or EcDH1_2714 or EcDH1_2269 or EcDH1_1443

11. 3CMP transport via diffusion (extracellular to periplasm) (3CMPtex)
   3'-cmp [extracellular space] <-> 3'-cmp [periplasm]
   Genes: EcDH1_3366 or EcDH1_2714 or EcDH1_2269 or EcDH1_1443

12. 3GMP transport via diffusion (extracellular to periplasm) (3GMPtex)
   3'-GMP [extracellular space] <-> 3'-GMP [periplasm]
   Genes: EcDH1_2714 or EcDH1_2269 or EcDH1_1443 or EcDH1_3366

13. 3-hydroxypropionate transport via diffusion (extracellular to periplasm) (3HPPtex)
   3-Hydroxypropanoate [extracellular space] <-> 3-Hydroxypropanoate [periplasm]
   Genes: EcDH1_2269 or EcDH1_2714 or EcDH1_1443 or EcDH1_3366

14. LalaDgluMdap (tripeptide) transport via diffusion (extracellular to periplasm) (3PEPTtex)
   L-alanine-D-glutamate-meso-2,6-diaminoheptanedioate [extracellular space] <-> L-alanine-D-glutamate-meso-2,6-diaminoheptanedioate [periplasm]
   Genes: EcDH1_3366 or EcDH1_2714 or EcDH1_2269 or EcDH1_1443

15. 3UMP transport via diffusion (extracellular to periplasm) (3UMPtex)
   3'-UMP [extracellular space] <-> 3'-UMP [periplasm]
   Genes: EcDH1_3366 or EcDH1_2714 or EcDH1_2269 or EcDH1_1443

16. 4-hydroxyphenylacetaldehyde transport via diffusion (extracellular to periplasm) (4HOXPACDtex)
   4-Hydroxyphenylacetaldehyde [extracellular space] <-> 4-Hydroxyphenylacetaldehyde [periplasm]
   Genes: EcDH1_3366 or EcDH1_2714 or EcDH1_2269 or EcDH1_1443

17. LalaDgluMdapDala (pentapeptide) transport via diffusion (extracellular to periplasm) (4PEPTtex)
   L-alanine-D-glutamate-meso-2,6-diaminoheptanedioate-D-alanine [extracellular space] <-> L-alanine-D-glutamate-meso-2,6-diaminoheptanedioate-D-alanine [periplasm]
   Genes: EcDH1_3366 or EcDH1_2714 or EcDH1_2269 or EcDH1_1443

18. 5-Dehydro-D-gluconate transport via diffusion (extracellular to periplasm) (5DGLCNtex)
   5-Dehydro-D-gluconate [extracellular space] <-> 5-Dehydro-D-gluconate [periplasm]
   Genes: EcDH1_3366 or EcDH1_2714 or EcDH1_1443 or EcDH1_2269

19. 5-Methylthio-D-ribose transport via proton diffusion (extracellular to periplasm) (5MTRtex)
   5-Methylthio-D-ribose [extracellular space] <-> 5-Methylthio-D-ribose [periplasm]
   Genes: EcDH1_2269 or EcDH1_2714 or EcDH1_1443 or EcDH1_3366

20. 4-aminobutyrate transport via diffusion (extracellular to periplasm) (ABUTtex)
   4-Aminobutanoate [extracellular space] <-> 4-Aminobutanoate [periplasm]
   Genes: EcDH1_3366 or EcDH1_2714 or EcDH1_2269 or EcDH1_1443

21. acetoacetate transport via diffusion (extracellular to periplasm) (ACACtex)
   Acetoacetate [extracellular space] <-> Acetoacetate [periplasm]
   Genes: EcDH1_3366 or EcDH1_2714 or EcDH1_2269 or EcDH1_1443

22. acetaldehyde transport via diffusion (extracellular to periplasm) (ACALDtex)
   Acetaldehyde [extracellular space] <-> Acetaldehyde [periplasm]
   Genes: EcDH1_3366 or EcDH1_2714 or EcDH1_2269 or EcDH1_1443

23. N-acetyl-D-galactosamine 1-phosphate transport via diffusion (extracellular to periplasm) (ACGAL1Ptex)
   N-Acetyl-D-galactosamine 1-phosphate [extracellular space] <-> N-Acetyl-D-galactosamine 1-phosphate [periplasm]
   Genes: EcDH1_3366 or EcDH1_2714 or EcDH1_2269 or EcDH1_1443

24. N-acetyl-D-galactosamine transport via diffusion (extracellular to periplasm) (ACGALtex)
   N-Acetyl-D-galactosamine [extracellular space] <-> N-Acetyl-D-galactosamine [periplasm]
   Genes: EcDH1_3366 or EcDH1_2714 or EcDH1_2269 or EcDH1_1443

25. N-acetyl-D-glucosamine 1-phosphate transport via diffusion (extracellular to periplasm) (ACGAM1Ptex)
   N-Acetyl-D-glucosamine 1-phosphate [extracellular space] <-> N-Acetyl-D-glucosamine 1-phosphate [periplasm]
   Genes: EcDH1_3366 or EcDH1_2714 or EcDH1_2269 or EcDH1_1443

26. N-Acetyl-D-glucosamine transport via diffusion (extracellular to periplasm) (ACGAtex)
   N-Acetyl-D-glucosamine [extracellular space] <-> N-Acetyl-D-glucosamine [periplasm]
   Genes: EcDH1_3366 or EcDH1_2714 or EcDH1_2269 or EcDH1_1443

27. N-acetyl-D-mannosamine transport via diffusion (extracellular to periplasm) (ACMANAtex)
   N-Acetyl-D-mannosamine [extracellular space] <-> N-Acetyl-D-mannosamine [periplasm]
   Genes: EcDH1_3366 or EcDH1_2714 or EcDH1_2269 or EcDH1_1443

28. N-acetylmuramate transport via diffusion (extracellular to periplasm) (ACMUMtex)
   N-Acetylmuramate [extracellular space] -> N-Acetylmuramate [periplasm]
   Genes: EcDH1_3366 or EcDH1_2714 or EcDH1_2269 or EcDH1_1443

29. O-Acetyl-L-serine transport via diffusion (extracellular to periplasm) (ACSERtex)
   O-Acetyl-L-serine [extracellular space] <-> O-Acetyl-L-serine [periplasm]
   Genes: EcDH1_2269 or EcDH1_1443 or EcDH1_3366 or EcDH1_2714

30. Acetate transport via diffusion (extracellular to periplasm) (ACtex)
   Acetate [extracellular space] <-> Acetate [periplasm]
   Genes: EcDH1_3366 or EcDH1_2714 or EcDH1_2269 or EcDH1_1443

31. adenine transport via diffusion (extracellular to periplasm) (ADEtex)
   Adenine [extracellular space] <-> Adenine [periplasm]
   Genes: EcDH1_3366 or EcDH1_2714 or EcDH1_2269 or EcDH1_1443

32. agmatine transport via diffusion (extracellular to periplasm) (AGMtex)
   Agmatine [extracellular space] <-> Agmatine [periplasm]
   Genes: EcDH1_3366 or EcDH1_2714 or EcDH1_2269 or EcDH1_1443

33. alpha-ketoglutarate transport via diffusion (extracellular to periplasm) (AKGtex)
   2-Oxoglutarate [extracellular space] <-> 2-Oxoglutarate [periplasm]
   Genes: EcDH1_3366 or EcDH1_2714 or EcDH1_2269 or EcDH1_1443

34. D-alanyl-D-alanine (DalaDala) transport via diffusion (extracellular to periplasm) (ALAALAtex)
   D-Alanyl-D-alanine [extracellular space] <-> D-Alanyl-D-alanine [periplasm]
   Genes: EcDH1_3366 or EcDH1_2714 or EcDH1_2269 or EcDH1_1443

35. L-alanine transport via diffusion (extracellular to periplasm) (ALAtex)
   L-Alanine [extracellular space] <-> L-Alanine [periplasm]
   Genes: EcDH1_3366 or EcDH1_2714 or EcDH1_2269 or EcDH1_1443

36. allantoin transport via diffusion (extracellular to periplasm) (ALLTNtex)
   Allantoin [extracellular space] <-> Allantoin [periplasm]
   Genes: EcDH1_3366 or EcDH1_2714 or EcDH1_2269 or EcDH1_1443

37. Allose transport via diffusion (extracellular to periplasm) (ALLtex)
   D-Allose [extracellular space] <-> D-Allose [periplasm]
   Genes: EcDH1_3366 or EcDH1_2714 or EcDH1_2269 or EcDH1_1443

38. AMP transport via diffusion (extracellular to periplasm) (AMPtex)
   AMP [extracellular space] <-> AMP [periplasm]
   Genes: EcDH1_1443 or EcDH1_2714 or EcDH1_2269 or EcDH1_3366

39. GlcNAc-anhMurNAc transport via diffusion (extracellular to periplasm) (ANHGMtex)
   N-Acetyl-D-glucosamine(anhydrous)N-Acetylmuramic acid [extracellular space] <-> N-Acetyl-D-glucosamine(anhydrous)N-Acetylmuramic acid [periplasm]
   Genes: EcDH1_3366 or EcDH1_2714 or EcDH1_2269 or EcDH1_1443

40. arbutin transport via diffusion (extracellular to periplasm) (ARBTtex)
   Arbutin [extracellular space] -> Arbutin [periplasm]
   Genes: EcDH1_1443 or EcDH1_2269 or EcDH1_3366 or EcDH1_2714

41. L-arabinose transport via diffusion (extracellular to periplasm) (ARBtex)
   L-Arabinose [extracellular space] <-> L-Arabinose [periplasm]
   Genes: EcDH1_3366 or EcDH1_2714 or EcDH1_2269 or EcDH1_1443

42. L-arginine transport via diffusion (extracellular to periplasm) (ARGtex)
   L-Arginine [extracellular space] <-> L-Arginine [periplasm]
   Genes: EcDH1_3366 or EcDH1_2714 or EcDH1_2269 or EcDH1_1443

43. L-ascorbate transport via diffusion (extracellular to periplasm) (ASCBtex)
   L-Ascorbate [extracellular space] <-> L-Ascorbate [periplasm]
   Genes: EcDH1_3366 or EcDH1_2714 or EcDH1_2269 or EcDH1_1443

44. L-asparagine transport via diffusion (extracellular to periplasm) (ASNtex)
   L-Asparagine [extracellular space] <-> L-Asparagine [periplasm]
   Genes: EcDH1_3366 or EcDH1_2714 or EcDH1_2269 or EcDH1_1443

45. arsenite transport via diffusion (extracellular to periplasm) (ASO3tex)
   arsenite [extracellular space] <-> arsenite [periplasm]
   Genes: EcDH1_3366 or EcDH1_2714 or EcDH1_2269 or EcDH1_1443

46. L-aspartate transport via diffusion (extracellular to periplasm) (ASPtex)
   L-Aspartate [extracellular space] <-> L-Aspartate [periplasm]
   Genes: EcDH1_3366 or EcDH1_2714 or EcDH1_2269 or EcDH1_1443

47. beta-alanine transport via diffusion (extracellular to periplasm) (BALAtex)
   beta-Alanine [extracellular space] <-> beta-Alanine [periplasm]
   Genes: EcDH1_3366 or EcDH1_2714 or EcDH1_2269 or EcDH1_1443

48. Biotin transport via diffusion (extracellular to periplasm) (BTNtex)
   Biotin [extracellular space] <-> Biotin [periplasm]
   Genes: EcDH1_1443 or EcDH1_2269 or EcDH1_3366 or EcDH1_2714

49. butanesulfonate transport via diffusion (extracellular to periplasm) (BUTSO3tex)
   butanesulfonate [extracellular space] <-> butanesulfonate [periplasm]
   Genes: EcDH1_3366 or EcDH1_2714 or EcDH1_2269 or EcDH1_1443

50. Butyrate transport via diffusion (extracellular to periplasm) (BUTtex)
   Butyrate (n-C4:0) [extracellular space] <-> Butyrate (n-C4:0) [periplasm]
   Genes: EcDH1_3366 or EcDH1_2714 or EcDH1_2269 or EcDH1_1443

51. calcium (Ca+2) transport via diffusion (extracellular to periplasm) (CA2tex), EC 3.6.3.8
   Calcium [extracellular space] <-> Calcium [periplasm]
   Genes: EcDH1_3366 or EcDH1_2714 or EcDH1_2269 or EcDH1_1443

52. cadmium (Cd+2) transport via diffusion (extracellular to periplasm) (CD2tex)
   Cadmium [extracellular space] <-> Cadmium [periplasm]
   Genes: EcDH1_3366 or EcDH1_2714 or EcDH1_2269 or EcDH1_1443

53. L-Cysteinylglycine transport via diffusion (extracellular to periplasm) (CGLYtex)
   Cys-Gly [extracellular space] <-> Cys-Gly [periplasm]
   Genes: EcDH1_3366 or EcDH1_2714 or EcDH1_2269 or EcDH1_1443

54. choline transport via diffusion (extracellular to periplasm) (CHLtex)
   Choline [extracellular space] <-> Choline [periplasm]
   Genes: EcDH1_3366 or EcDH1_2714 or EcDH1_2269 or EcDH1_1443

55. chitobiose transport via diffusion (extracellular to periplasm) (CHTBStex)
   N,N'-diacetylchitobiose [extracellular space] <-> N,N'-diacetylchitobiose [periplasm]
   Genes: EcDH1_1443 or EcDH1_2714 or EcDH1_2269 or EcDH1_3366

56. citrate transport via diffusion (extracellular to periplasm) (CITtex)
   Citrate [extracellular space] <-> Citrate [periplasm]
   Genes: EcDH1_3366 or EcDH1_2714 or EcDH1_2269 or EcDH1_1443

57. chloride (Cl-1) transport via diffusion (extracellular to periplasm) (CLtex)
   Chloride [extracellular space] <-> Chloride [periplasm]
   Genes: EcDH1_3366 or EcDH1_2714 or EcDH1_2269 or EcDH1_1443

58. CMP transport via diffusion (extracellular to periplasm) (CMPtex)
   CMP [extracellular space] <-> CMP [periplasm]
   Genes: EcDH1_3366 or EcDH1_2714 or EcDH1_2269 or EcDH1_1443

59. Chloramphenicol transport via diffusion (extracellular to periplasm) (CMtex)
   Chloramphenicol [extracellular space] <-> Chloramphenicol [periplasm]
   Genes: EcDH1_2269 or EcDH1_1443 or EcDH1_2714 or EcDH1_3366

60. CO2 transport via diffusion (extracellular to periplasm) (CO2tex)
   CO2 [extracellular space] <-> CO2 [periplasm]
   Genes: EcDH1_3366 or EcDH1_2714 or EcDH1_2269 or EcDH1_1443

61. cobalt (Co+2) transport via diffusion (extracellular to periplasm) (COBALT2tex)
   Co2+ [extracellular space] <-> Co2+ [periplasm]
   Genes: EcDH1_3366 or EcDH1_2714 or EcDH1_2269 or EcDH1_1443

62. D-carnitine transport via diffusion (extracellular to periplasm) (CRNDtex)
   D-Carnitine [extracellular space] <-> D-Carnitine [periplasm]
   Genes: EcDH1_2269 or EcDH1_1443 or EcDH1_2714 or EcDH1_3366

63. L-carnitine transport via diffusion (extracellular to periplasm) (CRNtex)
   L-Carnitine [extracellular space] <-> L-Carnitine [periplasm]
   Genes: EcDH1_3366 or EcDH1_2714 or EcDH1_2269 or EcDH1_1443

64. cytosine transport via diffusion (extracellular to periplasm) (CSNtex)
   Cytosine [extracellular space] <-> Cytosine [periplasm]
   Genes: EcDH1_3366 or EcDH1_2714 or EcDH1_2269 or EcDH1_1443

65. copper (Cu+2) transport via diffusion (extracellular to periplasm) (CU2tex)
   Cu2+ [extracellular space] <-> Cu2+ [periplasm]
   Genes: EcDH1_1443 or EcDH1_3366 or EcDH1_2714 or EcDH1_2269

66. copper (Cu+1) transport via diffusion (extracellular to periplasm) (CUtex)
   Cu+ [extracellular space] <-> Cu+ [periplasm]
   Genes: EcDH1_3366 or EcDH1_2714 or EcDH1_2269 or EcDH1_1443

67. Cyanide transport via diffusion (extracellular to periplasm) (CYANtex)
   Hydrogen cyanide [extracellular space] <-> Hydrogen cyanide [periplasm]
   Genes: EcDH1_3366 or EcDH1_2714 or EcDH1_2269 or EcDH1_1443

68. Cyanate transport via diffusion (extracellular to periplasm) (CYNTtex)
   Cyanate [extracellular space] <-> Cyanate [periplasm]
   Genes: EcDH1_3366 or EcDH1_2714 or EcDH1_2269 or EcDH1_1443

69. D-cysteine transport via diffusion (extracellular to periplasm) (CYSDtex)
   D-Cysteine [extracellular space] <-> D-Cysteine [periplasm]
   Genes: EcDH1_3366 or EcDH1_2714 or EcDH1_2269 or EcDH1_1443

70. L-cysteine transport via diffusion (extracellular to periplasm) (CYStex)
   L-Cysteine [extracellular space] <-> L-Cysteine [periplasm]
   Genes: EcDH1_3366 or EcDH1_2714 or EcDH1_2269 or EcDH1_1443

71. cytidine transport via diffusion (extracellular to periplasm) (CYTDtex)
   Cytidine [extracellular space] <-> Cytidine [periplasm]
   Genes: EcDH1_3366 or EcDH1_2714 or EcDH1_2269 or EcDH1_1443

72. D-Alanine transport via diffusion (extracellular to periplasm) (DALAtex)
   D-Alanine [extracellular space] <-> D-Alanine [periplasm]
   Genes: EcDH1_3366 or EcDH1_2714 or EcDH1_2269 or EcDH1_1443

73. dAMP transport via diffusion (extracellular to periplasm) (DAMPtex)
   dAMP [extracellular space] <-> dAMP [periplasm]
   Genes: EcDH1_3366 or EcDH1_2714 or EcDH1_2269 or EcDH1_1443

74. 1,5-Diaminopentane transport via diffusion (extracellular to periplasm) (DAPtex)
   1,5-Diaminopentane [extracellular space] <-> 1,5-Diaminopentane [periplasm]
   Genes: EcDH1_3366 or EcDH1_2714 or EcDH1_2269 or EcDH1_1443

75. Decanoate transport via diffusion (extracellular to periplasm) (DCAtex)
   Decanoate (n-C10:0) [extracellular space] <-> Decanoate (n-C10:0) [periplasm]
   Genes: EcDH1_3366 or EcDH1_2714 or EcDH1_2269 or EcDH1_1443

76. dCMP transport via diffusion (extracellular to periplasm) (DCMPtex)
   dCMP [extracellular space] <-> dCMP [periplasm]
   Genes: EcDH1_3366 or EcDH1_2714 or EcDH1_2269 or EcDH1_1443

77. 2-dehydro-3-deoxy-D-gluconate transport via diffusion (extracellular to periplasm) (DDGLCNtex)
   2-Dehydro-3-deoxy-D-gluconate [extracellular space] <-> 2-Dehydro-3-deoxy-D-gluconate [periplasm]
   Genes: EcDH1_2714 or EcDH1_2269 or EcDH1_1443 or EcDH1_3366

78. dGMP transport via diffusion (extracellular to periplasm) (DGMPtex)
   dGMP [extracellular space] <-> dGMP [periplasm]
   Genes: EcDH1_3366 or EcDH1_2714 or EcDH1_2269 or EcDH1_1443

79. deoxyguanosine transport via diffusion (extracellular to periplasm) (DGSNtex)
   Deoxyguanosine [extracellular space] <-> Deoxyguanosine [periplasm]
   Genes: EcDH1_3366 or EcDH1_2714 or EcDH1_2269 or EcDH1_1443

80. Dihydroxyacetone transport via diffusion (extracellular to periplasm) (DHAtex)
   Dihydroxyacetone [extracellular space] <-> Dihydroxyacetone [periplasm]
   Genes: EcDH1_3366 or EcDH1_2714 or EcDH1_2269 or EcDH1_1443

81. dIMP transport via diffusion (extracellular to periplasm) (DIMPtex)
   dIMP [extracellular space] <-> dIMP [periplasm]
   Genes: EcDH1_3366 or EcDH1_2714 or EcDH1_2269 or EcDH1_1443

82. deoxyinosine transport via diffusion (extracellular to periplasm) (DINStex)
   Deoxyinosine [extracellular space] <-> Deoxyinosine [periplasm]
   Genes: EcDH1_3366 or EcDH1_2714 or EcDH1_2269 or EcDH1_1443

83. Dimethyl sulfoxide transport via diffusion (extracellular to periplasm) (DMSOtex)
   Dimethyl sulfoxide [extracellular space] <-> Dimethyl sulfoxide [periplasm]
   Genes: EcDH1_3366 or EcDH1_2714 or EcDH1_2269 or EcDH1_1443

84. Dimethyl sulfide transport via diffusion (extracellular to periplasm) (DMStex)
   Dimethyl sulfide [extracellular space] <-> Dimethyl sulfide [periplasm]
   Genes: EcDH1_3366 or EcDH1_2714 or EcDH1_2269 or EcDH1_1443

85. dopamine transport via diffusion (extracellular to periplasm) (DOPAtex)
   Dopamine [extracellular space] <-> Dopamine [periplasm]
   Genes: EcDH1_3366 or EcDH1_2714 or EcDH1_2269 or EcDH1_1443

86. Doxorubicin transport via diffusion (extracellular to periplasm) (DOXRBCNtex)
   doxorubicin [extracellular space] <-> doxorubicin [periplasm]
   Genes: EcDH1_2269 or EcDH1_1443 or EcDH1_2714 or EcDH1_3366

87. D-serine transport via diffusion (extracellular to periplasm) (DSERtex)
   D-Serine [extracellular space] <-> D-Serine [periplasm]
   Genes: EcDH1_3366 or EcDH1_2714 or EcDH1_2269 or EcDH1_1443

88. dTMP transport via diffusion (extracellular to periplasm) (DTMPtex)
   dTMP [extracellular space] <-> dTMP [periplasm]
   Genes: EcDH1_3366 or EcDH1_2714 or EcDH1_2269 or EcDH1_1443

89. dUMP transport via diffusion (extracellular to periplasm) (DUMPtex)
   dUMP [extracellular space] <-> dUMP [periplasm]
   Genes: EcDH1_3366 or EcDH1_2714 or EcDH1_2269 or EcDH1_1443

90. ethanolamine transport via diffusion (extracellular) (ETHAtex)
   Ethanolamine [extracellular space] <-> Ethanolamine [periplasm]
   Genes: EcDH1_3366 or EcDH1_2714 or EcDH1_2269 or EcDH1_1443

91. ethanesulfonate transport via diffusion (extracellular to periplasm) (ETHSO3tex)
   ethanesulfonate [extracellular space] <-> ethanesulfonate [periplasm]
   Genes: EcDH1_3366 or EcDH1_2714 or EcDH1_2269 or EcDH1_1443

92. ethanol transport via diffusion (extracellular to periplasm) (ETOHtex)
   Ethanol [extracellular space] <-> Ethanol [periplasm]
   Genes: EcDH1_3366 or EcDH1_2714 or EcDH1_2269 or EcDH1_1443

93. fructose 6-phosphate transport via diffusion (extracellular to periplasm) (F6Ptex)
   D-Fructose 6-phosphate [extracellular space] <-> D-Fructose 6-phosphate [periplasm]
   Genes: EcDH1_3366 or EcDH1_2714 or EcDH1_2269 or EcDH1_1443

94. formaldehyde transport via diffusion (extracellular to periplasm) (FALDtex)
   Formaldehyde [extracellular space] <-> Formaldehyde [periplasm]
   Genes: EcDH1_3366 or EcDH1_2714 or EcDH1_2269 or EcDH1_1443

95. iron (II) transport via diffusion (extracellular to periplasm) (FE2tex)
   Fe2+ [extracellular space] <-> Fe2+ [periplasm]
   Genes: EcDH1_3366 or EcDH1_2714 or EcDH1_2269 or EcDH1_1443

96. iron (III) transport via diffusion (extracellular to periplasm) (FE3tex)
   Fe3+ [extracellular space] <-> Fe3+ [periplasm]
   Genes: EcDH1_3366 or EcDH1_2714 or EcDH1_2269 or EcDH1_1443

97. formate transport via diffusion (extracellular to periplasm) (FORtex)
   Formate [extracellular space] <-> Formate [periplasm]
   Genes: EcDH1_3366 or EcDH1_2714 or EcDH1_2269 or EcDH1_1443

98. fructoselysine transporter via diffusion (extracellular) (FRULYStex)
   fructoselysine [extracellular space] <-> fructoselysine [periplasm]
   Genes: EcDH1_3366 or EcDH1_2714 or EcDH1_2269 or EcDH1_1443

99. D-fructuronate transport via diffusion (extracellular) (FRUURtex)
   D-Fructuronate [extracellular space] <-> D-Fructuronate [periplasm]
   Genes: EcDH1_3366 or EcDH1_2714 or EcDH1_2269 or EcDH1_1443

100. D-fructose transport via diffusion (extracellular to periplasm) (FRUtex)
   D-Fructose [extracellular space] <-> D-Fructose [periplasm]
   Genes: EcDH1_3366 or EcDH1_2714 or EcDH1_2269 or EcDH1_1443

101. L-fucose transport via diffusion (extracellular to periplasm) (FUCtex)
   L-Fucose [extracellular space] <-> L-Fucose [periplasm]
   Genes: EcDH1_3366 or EcDH1_2714 or EcDH1_2269 or EcDH1_1443

102. Fumarate transport via diffusion (extracellular to periplasm) (FUMtex)
   Fumarate [extracellular space] <-> Fumarate [periplasm]
   Genes: EcDH1_3366 or EcDH1_2714 or EcDH1_2269 or EcDH1_1443

103. Fusidic acid transport via diffusion (extracellular to periplasm) (FUSAtex)
   fusidic acid [extracellular space] <-> fusidic acid [periplasm]
   Genes: EcDH1_2269 or EcDH1_1443 or EcDH1_2714 or EcDH1_3366

104. D-glucose 1-phosphate transport via diffusion (G1Ptex)
   D-Glucose 1-phosphate [extracellular space] <-> D-Glucose 1-phosphate [periplasm]
   Genes: EcDH1_3366 or EcDH1_2714 or EcDH1_2269 or EcDH1_1443

105. glycero-3-phosphocholine transport via diffusion (extracellular to periplasm) (G3PCtex)
   sn-Glycero-3-phosphocholine [extracellular space] <-> sn-Glycero-3-phosphocholine [periplasm]
   Genes: EcDH1_3366 or EcDH1_2714 or EcDH1_2269 or EcDH1_1443

106. glycero-3-phosphoethanolamine transport via diffusion (extracellular to periplasm) (G3PEtex)
   sn-Glycero-3-phosphoethanolamine [extracellular space] <-> sn-Glycero-3-phosphoethanolamine [periplasm]
   Genes: EcDH1_2714 or EcDH1_2269 or EcDH1_1443 or EcDH1_3366

107. glycerophoglycerol transport via diffusion (extracellular to periplasm) (G3PGtex)
   Glycerophosphoglycerol [extracellular space] <-> Glycerophosphoglycerol [periplasm]
   Genes: EcDH1_3366 or EcDH1_2714 or EcDH1_2269 or EcDH1_1443

108. glycero-3-phospho-1-inositol transport via diffusion (extracellular to periplasm) (G3PItex)
   sn-Glycero-3-phospho-1-inositol [extracellular space] <-> sn-Glycero-3-phospho-1-inositol [periplasm]
   Genes: EcDH1_3366 or EcDH1_2714 or EcDH1_2269 or EcDH1_1443

109. glycerophosphserine transport via diffusion (extracellular to periplasm) (G3PStex)
   Glycerophosphoserine [extracellular space] <-> Glycerophosphoserine [periplasm]
   Genes: EcDH1_3366 or EcDH1_2714 or EcDH1_2269 or EcDH1_1443

110. glucose 6-phosphate transport via diffusion (extracellular to periplasm) (G6Ptex)
   D-Glucose 6-phosphate [extracellular space] <-> D-Glucose 6-phosphate [periplasm]
   Genes: EcDH1_3366 or EcDH1_2714 or EcDH1_2269 or EcDH1_1443

111. D-galactose 1-phosphate transport via diffusion (extracellular to periplasm) (GAL1Ptex)
   alpha-D-Galactose 1-phosphate [extracellular space] <-> alpha-D-Galactose 1-phosphate [periplasm]
   Genes: EcDH1_3366 or EcDH1_2714 or EcDH1_2269 or EcDH1_1443

112. beta D-galactose transport via diffusion (extracellular to periplasm) (GALBDtex)
   beta D-Galactose [extracellular space] <-> beta D-Galactose [periplasm]
   Genes: EcDH1_3366 or EcDH1_2714 or EcDH1_2269 or EcDH1_1443

113. L-galactonate transport via diffusion (extracellular to periplasm) (GALCTNLtex)
   L-Galactonate [extracellular space] <-> L-Galactonate [periplasm]
   Genes: EcDH1_1443 or EcDH1_2269 or EcDH1_2714 or EcDH1_3366

114. D-galactonate transport via diffusion (extracellular to periplasm) (GALCTNtex)
   D-Galactonate [extracellular space] <-> D-Galactonate [periplasm]
   Genes: EcDH1_3366 or EcDH1_2714 or EcDH1_2269 or EcDH1_1443

115. D-galactarte transport via diffusion (extracellular to periplasm) (GALCTtex)
   D-Galactarate [extracellular space] <-> D-Galactarate [periplasm]
   Genes: EcDH1_3366 or EcDH1_2714 or EcDH1_2269 or EcDH1_1443

116. Galactitol transport via diffusion (extracellular to periplasm) (GALTtex)
   Galactitol [extracellular space] <-> Galactitol [periplasm]
   Genes: EcDH1_3366 or EcDH1_2714 or EcDH1_2269 or EcDH1_1443

117. D-galacturonate transport via diffusion (extracellular to periplasm) (GALURtex)
   D-Galacturonate [extracellular space] <-> D-Galacturonate [periplasm]
   Genes: EcDH1_3366 or EcDH1_2714 or EcDH1_2269 or EcDH1_1443

118. D-galactose transport via diffusion (extracellular to periplasm) (GALtex)
   D-Galactose [extracellular space] <-> D-Galactose [periplasm]
   Genes: EcDH1_3366 or EcDH1_2714 or EcDH1_2269 or EcDH1_1443

119. D-glucosamine 6-phosphate transport via diffusion (extracellular to periplasm) (GAMAN6Ptex)
   D-Glucosamine 6-phosphate [extracellular space] <-> D-Glucosamine 6-phosphate [periplasm]
   Genes: EcDH1_3366 or EcDH1_2714 or EcDH1_2269 or EcDH1_1443

120. D-glucosamine transport via diffusion (extracellular to periplasm) (GAMtex)
   D-Glucosamine [extracellular space] <-> D-Glucosamine [periplasm]
   Genes: EcDH1_3366 or EcDH1_2714 or EcDH1_2269 or EcDH1_1443

121. gamma-butyrobetaine transport via diffusion (extracellular to periplasm) (GBBTNtex)
   gamma-butyrobetaine [extracellular space] <-> gamma-butyrobetaine [periplasm]
   Genes: EcDH1_3366 or EcDH1_2714 or EcDH1_2269 or EcDH1_1443

122. GDP transport via diffusion (extracellular to periplasm) (GDPtex)
   GDP [extracellular space] <-> GDP [periplasm]
   Genes: EcDH1_2269 or EcDH1_1443 or EcDH1_2714 or EcDH1_3366

123. D-gluconate transport via diffusion (extracellular to periplasm) (GLCNtex)
   D-Gluconate [extracellular space] <-> D-Gluconate [periplasm]
   Genes: EcDH1_3366 or EcDH1_2714 or EcDH1_2269 or EcDH1_1443

124. D-glucarate transport via diffusion (extracellular to periplasm) (GLCRtex)
   D-Glucarate [extracellular space] <-> D-Glucarate [periplasm]
   Genes: EcDH1_3366 or EcDH1_2714 or EcDH1_2269 or EcDH1_1443

125. D-glucuronate 1-phosphate transport via diffusion (extracellular to periplasm) (GLCUR1Ptex)
   D-Glucuronate 1-phosphate [extracellular space] <-> D-Glucuronate 1-phosphate [periplasm]
   Genes: EcDH1_3366 or EcDH1_2714 or EcDH1_2269 or EcDH1_1443

126. D-glucuronat transport via diffusion (extracellular to periplasm) (GLCURtex)
   D-Glucuronate [extracellular space] <-> D-Glucuronate [periplasm]
   Genes: EcDH1_3366 or EcDH1_2714 or EcDH1_2269 or EcDH1_1443

127. glucose transport via diffusion (extracellular to periplasm) (GLCtex)
   D-Glucose [extracellular space] <-> D-Glucose [periplasm]
   Genes: EcDH1_3366 or EcDH1_2714 or EcDH1_2269 or EcDH1_1443

128. L-glutamine transport via diffusion (extracellular to periplasm) (GLNtex)
   L-Glutamine [extracellular space] <-> L-Glutamine [periplasm]
   Genes: EcDH1_3366 or EcDH1_2714 or EcDH1_2269 or EcDH1_1443

129. L-glutamate transport via diffusion (extracellular to periplasm) (GLUtex)
   L-Glutamate [extracellular space] <-> L-Glutamate [periplasm]
   Genes: EcDH1_3366 or EcDH1_2714 or EcDH1_2269 or EcDH1_1443

130. Glyceraldehyde transport via diffusion (extracellular to periplasm) (GLYALDtex)
   D-Glyceraldehyde [extracellular space] <-> D-Glyceraldehyde [periplasm]
   Genes: EcDH1_3366 or EcDH1_2714 or EcDH1_2269 or EcDH1_1443

131. Glycine betaine transport via diffusion (extracellular to periplasm) (GLYBtex)
   Glycine betaine [extracellular space] <-> Glycine betaine [periplasm]
   Genes: EcDH1_3366 or EcDH1_2714 or EcDH1_2269 or EcDH1_1443

132. Glycerol-2-phosphate transport via diffusion (extracellular to periplasm) (GLYC2Ptex)
   Glycerol 2-phosphate [extracellular space] <-> Glycerol 2-phosphate [periplasm]
   Genes: EcDH1_1443 or EcDH1_3366 or EcDH1_2714 or EcDH1_2269

133. Glycerol-3-phosphate transport via diffusion (extracellular to periplasm) (GLYC3Ptex)
   Glycerol 3-phosphate [extracellular space] <-> Glycerol 3-phosphate [periplasm]
   Genes: EcDH1_3366 or EcDH1_2714 or EcDH1_2269 or EcDH1_1443

134. D-glycerate transport via diffusion (extracellular to periplasm) (GLYCAtex)
   (R)-Glycerate [extracellular space] <-> (R)-Glycerate [periplasm]
   Genes: EcDH1_3366 or EcDH1_2714 or EcDH1_2269 or EcDH1_1443

135. glycolate transport via diffusion (extracellular to periplasm) (GLYCLTtex)
   Glycolate [extracellular space] <-> Glycolate [periplasm]
   Genes: EcDH1_3366 or EcDH1_2714 or EcDH1_2269 or EcDH1_1443

136. glycerol transport via diffusion (extracellular to periplasm) (GLYCtex)
   Glycerol [extracellular space] <-> Glycerol [periplasm]
   Genes: EcDH1_3366 or EcDH1_2714 or EcDH1_2269 or EcDH1_1443

137. Glycine transport via diffusion (extracellular to periplasm) (GLYtex)
   Glycine [extracellular space] <-> Glycine [periplasm]
   Genes: EcDH1_3366 or EcDH1_2714 or EcDH1_2269 or EcDH1_1443

138. GMP transport via diffusion (extracellular to periplasm) (GMPtex)
   GMP [extracellular space] <-> GMP [periplasm]
   Genes: EcDH1_2269 or EcDH1_1443 or EcDH1_3366 or EcDH1_2714

139. guanosine transport via diffusion (extracellular to periplasm) (GSNtex)
   Guanosine [extracellular space] <-> Guanosine [periplasm]
   Genes: EcDH1_3366 or EcDH1_2714 or EcDH1_2269 or EcDH1_1443

140. glutathione (ox) transport via diffusion (extracellular to periplasm) (GTHOXtex)
   Oxidized glutathione [extracellular space] <-> Oxidized glutathione [periplasm]
   Genes: EcDH1_3366 or EcDH1_2714 or EcDH1_2269 or EcDH1_1443

141. glutathione transport via diffusion (extracellular to periplasm) (GTHRDtex)
   Reduced glutathione [extracellular space] <-> Reduced glutathione [periplasm]
   Genes: EcDH1_3366 or EcDH1_2714 or EcDH1_2269 or EcDH1_1443